Proteus mirabilis ATCC 35198 (AlGepe/BioDataAnalysis): Glycolysis/gluconeogenesis
Organism: Proteus penneri ATCC 35198
28 reactions and 54 genes.

1. alcohol dehydrogenase (ethanol), EC 1.1.1.1
   NAD+ + ethanol <=> H+ + NADH + acetaldehyde  (cytosol)
   Genes: g.1703.peg.3840 or g.1703.peg.2522 or g.1703.peg.2667 or g.1703.peg.2522 or g.1703.peg.3840 or g.1703.peg.2667

2. aldehyde dehydrogenase (acetaldehyde, NAD), EC 1.2.1.3
   NAD+ + H2O + acetaldehyde => 2 H+ + NADH + acetate  (cytosol)
   Genes: g.1703.peg.4196 or g.1703.peg.4312

3. acetyl-CoA synthetase, EC 6.2.1.1
   CoA + ATP + acetate => Acetyl-CoA + AMP + Diphosphate  (cytosol)
   Genes: g.1703.peg.234 or g.1703.peg.28 or g.1703.peg.382

4. pyruvate dehydrogenase (dihydrolipoamide) reversible, EC 2.3.1.12
   CoA + S-Acetyldihydrolipoamide <=> Acetyl-CoA + dihydrolipoamide  (cytosol)
   Genes: g.1703.peg.4735 or g.1703.peg.4103

5. pyruvate dehydrogenase (dihydrolipoamide dehydrogenase), EC 1.8.1.4
   NAD+ + dihydrolipoamide => H+ + NADH + lipoamide  (cytosol)
   Genes: g.1703.peg.4428 or g.1703.peg.4526 or g.1703.peg.4428 or g.1703.peg.4526 or g.1703.peg.623

6. pyruvate dehydrogenase (lipoamide), EC 1.2.4.1
   H+ + lipoamide + pyruvate => CO2 + S-Acetyldihydrolipoamide  (cytosol)

7. Thiamin diphosphate carboxylase
   Thiamine diphosphate + acetaldehyde <=> Hydroxy ethyl Thiamin diphosphate  (cytosol)
   Genes: g.1703.peg.3644 or g.1703.peg.3767 or g.1703.peg.3889 or g.1703.peg.3644 or g.1703.peg.3889 or g.1703.peg.3767

8. enolase, EC 4.2.1.11
   D-Glycerate 2-phosphate <=> H2O + Phosphoenolpyruvate  (cytosol)
   Genes: g.1703.peg.1181 or g.1703.peg.2447

9. pyruvate kinase, EC 3.4.2.1
   H+ + ADP + Phosphoenolpyruvate => ATP + pyruvate  (cytosol)
   Genes: g.1703.peg.2780 or g.1703.peg.2820 or g.1703.peg.2815 or g.1703.peg.3707

10. phosphoenolpyruvate synthase, EC 2.7.9.2
   H2O + ATP + pyruvate => 2 H+ + phosphate + AMP + Phosphoenolpyruvate  (cytosol)
   Genes: g.1703.peg.3876 or g.1703.peg.3253

11. fructose-1-phosphate kinase, EC 2.7.1.56
   ATP + D-Fructose 1-phosphate => H+ + ADP + D-Fructose 1,6-bisphosphate  (cytosol)
   Genes: ((g.1703.peg.4228 or g.1703.peg.3532 or g.1703.peg.4101 or g.1703.peg.3434) and unknown gene) or g.1703.peg.4631

12. fructose-bisphosphate aldolase, EC 4.1.2.13
   D-Fructose 1,6-bisphosphate <=> Dihydroxyacetone phosphate + Glyceraldehyde 3-phosphate  (cytosol)
   Genes: g.1703.peg.3 or g.1703.peg.79

13. triose-phosphate isomerase, EC 5.3.1.1
   Dihydroxyacetone phosphate <=> Glyceraldehyde 3-phosphate  (cytosol)
   Genes: g.1703.peg.57

14. glyceraldehyde-3-phosphate dehydrogenase, EC 1.2.1.12
   NAD+ + phosphate + Glyceraldehyde 3-phosphate <=> H+ + NADH + 3-Phospho-D-glyceroyl phosphate  (cytosol)
   Genes: g.1703.peg.2603

15. acylphosphatase, EC 3.6.1.7
   H2O + 3-Phospho-D-glyceroyl phosphate => H+ + phosphate + 3-Phospho-D-glycerate  (cytosol)
   Genes: g.1703.peg.3119

16. phosphoglycerate kinase, EC 2.7.2.3
   ATP + 3-Phospho-D-glycerate <=> ADP + 3-Phospho-D-glyceroyl phosphate  (cytosol)
   Genes: g.1703.peg.188

17. phosphoglycerate mutase, EC 5.4.2.1
   D-Glycerate 2-phosphate <=> 3-Phospho-D-glycerate  (cytosol)
   Genes: g.1703.peg.1366 or g.1703.peg.3417

18. fructose-bisphosphatase, EC 3.1.3.11
   H2O + D-Fructose 1,6-bisphosphate => phosphate + D-Fructose 6-phosphate  (cytosol)
   Genes: g.1703.peg.344 or g.1703.peg.1681 or g.1703.peg.3290

19. beta-D-Glucose 6-phosphate ketol-isomerase, EC 5.3.1.9
   beta-D-glucose 6-phosphate <=> D-Fructose 6-phosphate  (cytosol)
   Genes: g.1703.peg.2892 or g.1703.peg.2540

20. phosphofructokinase, EC 2.7.1.11
   D-Fructose 6-phosphate + ATP => H+ + ADP + D-Fructose 1,6-bisphosphate  (cytosol)
   Genes: g.1703.peg.503 or g.1703.peg.903 or g.1703.peg.358

21. glucose-6-phosphate isomerase, EC 5.3.1.9
   D-Glucose 6-phosphate <=> D-Fructose 6-phosphate  (cytosol)
   Genes: g.1703.peg.2892 or g.1703.peg.2540

22. aldose 1-epimerase (glucose), reversible, EC 5.1.3.3
   beta D-glucose <=> D-glucose  (cytosol)
   Genes: g.1703.peg.4532 or g.1703.peg.4441

23. hexokinase (D-glucose:ATP), EC 1.1.1.35
   ATP + D-glucose => H+ + ADP + D-Glucose 6-phosphate  (cytosol)

24. alpha-D-Glucose 6-phosphate ketol-isomerase, EC 5.3.1.9
   D-Glucose 6-phosphate <=> beta-D-glucose 6-phosphate  (cytosol)
   Genes: g.1703.peg.2892 or g.1703.peg.2540

25. phosphoglucomutase, EC 5.4.2.2
   D-Glucose 1-phosphate <=> D-Glucose 6-phosphate  (cytosol)
   Genes: g.1703.peg.4572 or g.1703.peg.4679 or g.1703.peg.4378 or g.1703.peg.4277

26. glucose-1-phosphate adenylyltransferase, EC 2.7.7.27
   H+ + ATP + D-Glucose 1-phosphate => Diphosphate + ADP alpha-D-glucoside(2-)  (cytosol)
   Genes: unknown gene and g.1703.peg.3844

27. Phosphoenolpyruvate carboxykinase (GTP), EC 4.1.1.32
   GTP + Oxaloacetate => CO2 + Phosphoenolpyruvate + GDP  (cytosol)
   Genes: g.1703.peg.162 or g.1703.peg.260

28. Phosphofructokinase, EC 2.7.1.11
   ATP + D-Tagatose 6-phosphate => H+ + ADP + D-Tagatose 1,6-biphosphate  (cytosol)
   Genes: (unknown gene and (g.1703.peg.4101 or g.1703.peg.3434 or g.1703.peg.4228 or g.1703.peg.3532)) or g.1703.peg.358 or g.1703.peg.903 or g.1703.peg.503 or g.1703.peg.4631